523796.83 (emmamglass/PATHGENN), a genome-scale metabolic model of Staphylococcus aureus subsp. aureus ST398: subsystems with one or two reactions
The model file names no subsystems; reactions are grouped by the subsystem or pathway that their identifiers have in BiGG, VMH, KEGG or MetaCyc, so a group may be only a fragment of its pathway.
Identifiers like chy:CHY_0495 are KEGG genes, often of other species, which seem to stand in for this genome's matching genes.

Lipoic acid metabolism
- (R)-Lipoic acid + ATP → PPi + Lipoyl-AMP in the cytosol. ATP:lipoate adenylyltransferase (EC 2.7.7.63), encoded by chy:CHY_0495 or elm:ELI_1701 or sug:SAPIG0408 or sud:ST398NM01_1025.
- Lipoyl-AMP + Apoprotein ⇌ Protein N6-(lipoyl)lysine + AMP + 2 H+ in the cytosol. rxn07585 (EC 2.7.7.63), encoded by chy:CHY_0495 or elm:ELI_1701 or sug:SAPIG0408 or sud:ST398NM01_1025.

Sphingolipid metabolism
- Sulfatide + H2O ⇌ Sulfate + H+ + Cerebroside in the cytosol. Sulfatide sulfohydrolase (EC 3.1.6.1, 3.1.6.8), encoded by vir:X953_15095.
- Cerebroside + 5-acetamido-3,5-dideoxy-D-glycero-beta-D-galacto-non-2-ulopyranosonate ⇌ GM4 + H2O in the cytosol. Acylneuraminyl hydrolase (EC 3.2.1.18), encoded by smb:smi_0601.

beta-alanine biosynthesis II
- ATP + CoA + Propionate → Propionyl-CoA + PPi + AMP + H+ in the cytosol. Propionate--Coa Ligase (EC 6.2.1.1, 6.2.1.17), encoded by sar:SAR1811 or lok:Loa_02491 or sae:NWMN_2506.

unsaturated, even numbered fatty acid beta-oxidation
- 3-Hydroxybutanoyl-CoA ⇌ H2O + Crotonyl-CoA in the cytosol. Atech2 (EC 4.2.1.119, 4.2.1.17, 4.2.1.55), encoded by dex:HWD60_13890.

Butirosin and neomycin biosynthesis
- NADPH + FMN + H+ ⇌ NADP + FMNH2 in the cytosol. FMN reductase (EC 1.5.1.-, 1.5.1.29, 1.5.1.38), encoded by sug:SAPIG0460 or vne:CFK40_00455 or sug:SAPIG0420 or ava:Ava_2443.

Naphthalene degradation
- (2-Naphthyl)methanol + NAD ⇌ 2-Naphthaldehyde + NADH + H+ in the cytosol. Alcohol:Nad+ Oxidoreductase (EC 1.1.1.1), encoded by reh:H16_B1699 or sau:SA0143 or bals:HWV54_06770 or sud:ST398NM01_0686.
- 1-Naphthalenemethanol + NAD ⇌ 1-Naphthaldehyde + NADH + H+ in the cytosol. 1-Hydroxymethylnaphthalene:Nad+ Oxidoreductase (EC 1.1.1.1), encoded by reh:H16_B1699 or sau:SA0143 or bals:HWV54_06770 or sud:ST398NM01_0686.

Retinol metabolism
- Retinol + NAD ⇌ Retinal + NADH + H+ in the cytosol. Retinol Dehydrogenase (EC 1.1.1.1, 1.1.1.105), encoded by reh:H16_B1699 or bals:HWV54_06770 or sud:ST398NM01_0686.

Aminoacyl-tRNA biosynthesis
- Glu-tRNA(Gln) + H2O + ATP + L-Glutamine ⇌ Gln-tRNA(Gln) + ADP + Phosphate + L-Glutamate + H+ in the cytosol. Glu-Trna(Gln):L-Glutamine Amido-Ligase(Adp-Forming) (EC 6.3.5.7), encoded by sar:SAR1992 or sau:SA1715 or sau:SA1717.
- Asn-tRNA(Asn) + ADP + Phosphate + L-Glutamate + 2 H+ ⇌ Asp-tRNA(Asn) + H2O + ATP + L-Glutamine in the cytosol. Asp-tRNA(Asn):L-glutamine amido-ligase (ADP-forming) (EC 6.3.5.6), encoded by sar:SAR1992 or sau:SA1715 or sau:SA1717.

superpathway of seleno-compound metabolism
- O-Acetyl-L-serine + Selenide ⇌ Selenocysteine + Acetate in the cytosol. O3-Acetyl-L-serine acetate-lyase (adding hydrogen sulfide) (EC 2.5.1.47), encoded by sesp:BN6_39490 or sau:SA0471 or carc:NY10_1407.

Biosynthesis of unsaturated fatty acids
- 3-Oxostearoyl-CoA + NADPH + H+ ⇌ 3-Hydroxystearoyl-CoA + NADP in the cytosol. rxn07573 (EC 1.1.1.-), encoded by sac:SACOL1245 or bcy:Bcer98_1826 or dte:Dester_1016 or bsm:BSM4216_1545 or sue:SAOV_1282.

Carbon fixation in photosynthetic organisms
- D-fructose-6-phosphate + Glyceraldehyde3-phosphate ⇌ D-Xylulose5-phosphate + D-Erythrose4-phosphate in the cytosol. Transketolase, Putative (EC 2.2.1.1), encoded by sud:ST398NM01_1344 or apv:Apar_0129.
- Glycerone-phosphate + D-Erythrose4-phosphate ⇌ Sedoheptulose 1,7-bisphosphate in the cytosol. Sedoheptulose 1,7-Bisphosphate D-Glyceraldehyde-3-Phosphate-Lyase (EC 4.1.2.-, 4.1.2.13), encoded by sar:SAR2684 or sau:SA1927.

superpathway of cytosolic glycolysis (plants), pyruvate dehydrogenase and TCA cycle
- NAD + CoA + 2-Oxoglutarate ⇌ Succinyl-CoA + NADH + CO2 in the cytosol. 2-Oxoglutarate dehydrogenase complex (EC 1.2.1.M9, 1.2.4.2, 1.8.1.4), encoded by sas:SAS1356 or sau:SA0946 or sud:ST398NM01_1414 or sud:ST398NM01_1584.

Lipopolysaccharide biosynthesis
- KDO + CTP → CMP-KDO + PPi + H+ in the cytosol. CTP:3-deoxy-D-manno-octulosonate cytidylyltransferase (EC 2.7.7.38), encoded by lyj:FKV23_08795.
- UDP-2,3-bis(3-hydroxytetradecanoyl)glucosamine + Lipid X ⇌ Lipid A disaccharide + UDP in the cytosol. Udp-2,3-Bis(3-Hydroxytetradecanoyl)Glucosamine:2,3-Bis-(3-Hydroxytetradecanoyl)-Alpha-D-Glucosaminyl-1-Phosphate 2,3-Bis(3-Hydroxytetradecanoyl)-Glucosaminyltransferase (EC 2.4.1.182), encoded by bacc:BRDCF_p905.

trehalose degradation I (low osmolarity)
- H2O + Trehalose 6-phosphate ⇌ beta-D-Glucose + beta-D-Glucose 6-phosphate in the cytosol. R06113 (EC 3.2.1.122, 3.2.1.93), encoded by sud:ST398NM01_0541.

pyruvate fermentation to acetate and lactate I
- NAD + CoA + Pyruvate ⇌ NADH + CO2 + Acetyl-CoA in the cytosol. Pyruvate Dehydrogenase (EC 1.2.1.-, 1.2.1.M10, 1.2.4.1), encoded by sud:ST398NM01_1092 or sau:SA0946 or sar:SAR1067 or sud:ST398NM01_1584 or sau:SA0944.

Synthesis and degradation of ketone bodies
- H2O + Acetyl-CoA + Acetoacetyl-CoA → HMG-CoA + CoA + H+ in the cytosol. Hydroxymethylglutaryl Coa Synthase, Mitochondrial (EC 2.3.3.10, 4.1.3.5), encoded by sscu:CEP64_13570 or suu:M013TW_2518.

Steroid degradation
- 1,4-Androstadiene-3,17-dione + NADH + O2 + H+ → 9alpha-Hydroxyandrosta-1,4-diene-3,17-dione + H2O + NAD in the cytosol. Androsta-1,4-Diene-3,17-Dione,Nadh:Oxygen Oxidoreductase (9Alpha-Hydroxylating) (EC 1.14.13.142), encoded by pve:UC34_06905.

Biosynthesis of ansamycins
- Aminofructose 6-phosphate + ribose-5-phosphate ⇌ Iminoerythrose 4-phosphate + Sedoheptulose7-phosphate in the cytosol. 1-deoxy-1-imino-D-erythrose 4-phosphate synthase (EC 2.2.1.1), encoded by sud:ST398NM01_1344 or apv:Apar_0129.

Arachidonic acid metabolism
- 15(S)-HPETE + 2 GSH → Oxidized glutathione + 15(S)-HETE + H2O in the cytosol. Glutathione: 15-HPETE oxidoreductase (EC 1.11.1.9), encoded by sar:SAR2699 or sud:ST398NM01_1307.
- 5(S)-HPETE + 2 GSH → 5-HETE + H2O + Oxidized glutathione in the cytosol. Glutathione: 5-HPETE oxidoreductase (EC 1.11.1.9), encoded by sar:SAR2699 or sud:ST398NM01_1307.

4-hydroxyphenylacetate degradation
- 4-Hydroxy-2-ketopimelate ⇌ Pyruvate + 4-Oxobutanoate in the cytosol. 4-Hydroxy-2-Oxo-Heptandioate Succinate Semialdehyde-Lyase (Pyruvate-Forming) (EC 4.1.2.-, 4.1.2.52), encoded by pol:Bpro_4781.

Steroid biosynthesis
- 2 Farnesyldiphosphate → PPi + H+ + Presqualene diphosphate in the cytosol. Farnesyl-diphosphate:farnesyl-diphosphate farnesyltransferase (EC 2.5.1.-, 2.5.1.103, 2.5.1.21), encoded by sud:ST398NM01_2613.

glycerol degradation V
- Glycerone + Phosphoenolpyruvate → Pyruvate + Glycerone-phosphate in the cytosol. Phosphoenolpyruvate:glycerone phosphotransferase (EC 2.7.1.121), encoded by cale:FDN13_06220 or cai:Caci_1098 or sud:ST398NM01_0728 or saub:C248_0735 or sug:SAPIG0729.

Caprolactam degradation
- 2-Oxepanone + H2O → 6-Hydroxyhexanoate + H+ in the cytosol. epsilon-Caprolactone lactonohydrolase (EC 3.1.1.-, 3.1.1.17), encoded by lmoi:VV02_16325 or cbw:RR42_s1723 or seq:SZO_15360 or lmoi:VV02_08280 or lyg:C1N55_02070.
- N-Cyclohexylformamide + H+ ⇌ Cyclohexyl isocyanide + H2O in the cytosol. N-cyclohexylformamide hydro-lyase (EC 4.2.1.103), encoded by bdf:WI26_18185.

Phosphonate and phosphinate metabolism
- Demethylphosphinothricin + Acetyl-CoA ⇌ N-Adpt + CoA + H+ in the cytosol. acetyl-CoA:demethylphosphinothricin N-acetyltransferase (EC 2.3.1.-, 2.3.1.183), encoded by mmw:Mmwyl1_0493.

citrate lyase activation
- ATP + Dephospho-CoA ⇌ 2'-(5''-triphosphoribosyl)-3'-dephospho-CoA + Adenine in the cytosol. Atp:3'-Dephospho-Coa 5-Triphosphoribosyltransferase (EC 2.4.2.52, 2.7.8.25), encoded by auh:AWM75_07060.

fatty acid beta-oxidation II (peroxisome)
- Hexanoyl-CoA + O2 → H2O2 + (2E)-Hexenoyl-CoA in the cytosol. Acyl-Coa Oxidase (EC 1.3.3.6), encoded by csh:Closa_3930.

Ether lipid metabolism
- Plasmenylethanolamine + H2O ⇌ 2-Acyl-1-(1-alkenyl)-sn-glycero-3-phosphate + H+ + Aminoethanol in the cytosol. R07385 (EC 3.1.4.4), encoded by tbd:Tbd_1474.
- H2O + Plasmenylethanolamine ⇌ 1-Alkenyl-2-acylglycerol + H+ + Phosphoethanolamine in the cytosol. Plasmenylethanolamine ethanolamine phosphohydrolase (EC 3.1.4.3), encoded by sam:MW1940 or sug:SAPIG2059.

molybdenum cofactor biosynthesis
- Molybdopterin + ATP ⇌ 5'-O-{[({[(5aR,8R,9aR)-2-amino-4-oxo-6-sulfanyl-7-sulfido-3,5,5a,8,9a,10-hexahydro-4H-pyrano[3,2-g]pteridin-8-yl]methoxy}phosphinato)oxy]phosphinato}adenosine + PPi in the cytosol. ATP:molybdopterin adenylyltransferase (EC 2.7.7.75), encoded by sud:ST398NM01_2326.
- Molybdate + 5'-O-{[({[(5aR,8R,9aR)-2-amino-4-oxo-6-sulfanyl-7-sulfido-3,5,5a,8,9a,10-hexahydro-4H-pyrano[3,2-g]pteridin-8-yl]methoxy}phosphinato)oxy]phosphinato}adenosine + H+ ⇌ Mo-molybdopterin + H2O + AMP in the cytosol. Adenylyl-Molybdopterin:Molybdate Molybdate Transferase (Amp-Forming) (EC 2.10.1.1), encoded by aai:AARI_04680 or iva:Isova_2221 or sar:SAR2357.

C5-Branched dibasic acid metabolism
- Itaconate + ATP + CoA ⇌ Itaconyl-CoA + ADP + Phosphate in the cytosol. Itaconate--CoA ligase (ADP-forming) (EC 6.2.1.5), encoded by sud:ST398NM01_1246 or sau:SA1088.

ribose phosphorylation
- Ribose ⇌ beta-D-Ribofuranose in the cytosol. D-Ribose Pyranase (EC 5.-.-.-, 5.4.99.-, 5.4.99.62), encoded by sud:ST398NM01_0284.

Polyketide sugar unit biosynthesis
- dTDP-3-amino-3,4,6-trideoxy-alpha-D-glucose + 2 S-Adenosyl-L-methionine → dTDP-alpha-D-desosamine + 2 S-Adenosyl-homocysteine + 2 H+ in the cytosol. S-Adenosyl-L-Methionine:Dtdp-3-Amino-3,4,6-Trideoxy-Alpha-D-Glucopyranose 3-N,N-Dimethyltransferase (EC 2.1.1.234), encoded by ag:AAG13912.

Geraniol degradation
- 5-Methyl-3-oxo-4-hexenoyl-CoA + CoA ⇌ Acetyl-CoA + Dimethylacryloyl-CoA in the cytosol. 3-methylcrotonyl-CoA:acetyl-CoA C-acyltransferase (EC 2.3.1.-, 2.3.1.16), encoded by sug:SAPIG0241.
- 7-Methyl-3-oxo-6-octenoyl-CoA + CoA ⇌ 5-Methylhex-4-enoyl-CoA + Acetyl-CoA in the cytosol. 7-methyl-3-oxo-6-octenoyl-CoA:acetyl-CoA C-acyltransferase (EC 2.3.1.-, 2.3.1.16), encoded by sug:SAPIG0241.

Ethylbenzene degradation
- Benzoyl acetyl-CoA + CoA ⇌ Benzoyl-CoA + Acetyl-CoA in the cytosol. R05506 (EC 2.3.1.-, 2.3.1.16), encoded by sug:SAPIG0241.

Steroid hormone biosynthesis
- Estrone 3-sulfate + H2O → Estrone + Sulfate + H+ in the cytosol. Estrone 3-sulfate sulfohydrolase (EC 3.1.6.1, 3.1.6.2), encoded by vir:X953_15095.

Phenylpropanoid biosynthesis
- beta-D-Glucosyl-2-coumarinate + H2O ⇌ 2-Coumarinate + beta-D-Glucose in the cytosol. Beta-D-Glucosyl-2-Coumarinate Glucohydrolase (EC 3.2.1.21), encoded by mfol:DXT68_14260.
- 5-Hydroxyferuloyl-CoA + S-Adenosyl-L-methionine ⇌ Sinapoyl-CoA + S-Adenosyl-homocysteine + H+ in the cytosol. S-Adenosyl-L-Methionine:Caffeoyl-Coa 3-O-Methyltransferase (EC 2.1.1.104), encoded by bce:BC4378.

Penicillin and cephalosporin biosynthesis
- L-Valine + H2O + 3 ATP + L-Cysteine + L-2-Aminoadipate → ACV + 3 PPi + 3 AMP + 6 H+ in the cytosol. N-(5-Amino-5-Carboxypentanoyl)-L-Cysteinyl-D-Valine Synthase (EC 6.3.2.26), encoded by amyy:YIM_39185.

Carbon fixation pathways in prokaryotes
- NADP + Propionyl-CoA ⇌ NADPH + H+ + Acrylyl-CoA in the cytosol. Propanoyl-Coa:Nadp+ 2-Oxidoreductase, Nucleus (EC 1.3.1.-, 1.3.1.84), encoded by sud:ST398NM01_2424.

enterobacterial common antigen biosynthesis
- UDP-N-acetylglucosamine + Undecaprenylphosphate ⇌ Undecaprenyl diphospho N-acetyl-glucosamine + UMP in the cytosol. Udp-N-Acetyl-D-Glucosamine:Undecaprenyl-Phosphate N-Acetyl-D-Glucosamine Phosphotransferase (EC 2.7.8.33), encoded by sau:SA0702.

Fluorobenzoate degradation
- 5-Fluoromuconolactone + H2O ⇌ F- + 2 H+ + Maleylacetate in the cytosol. 5-fluoromuconolactone lactonohydrolase (EC 3.1.1.45), encoded by dpg:DESPIGER_0862.
- 4-Fluoromuconolactone + H2O ⇌ 2 H+ + F- + Maleylacetate in the cytosol. 4-fluoromuconolactone lactonohydrolase (EC 3.1.1.45), encoded by dpg:DESPIGER_0862.

Toluene degradation
- 2-Chloro-5-methyl-cis-dienelactone + H2O ⇌ 2-Chloro-5-methylmaleylacetate + H+ in the cytosol. Dienelactone Hydrolase (EC 3.1.1.45), encoded by dpg:DESPIGER_0862.
- 3-Chloro-2-methylmaleylacetate + H+ → 3-Chloro-2-methyldienelactone + H2O in the cytosol. Dienelactone Hydrolase (EC 3.1.1.45), encoded by dpg:DESPIGER_0862.

Lysine degradation
- D-Lysine + 2-Oxo acid ⇌ 2-Oxo-6-aminocaproate + D-Amino acid in the cytosol. D-Lysine:2-oxocarboxylate aminotransferase (EC 2.6.1.21), encoded by sam:MW1693.

N-Glycan biosynthesis
- Dolichyl phosphate + UDP-glucose + H+ ⇌ Dolichyl beta-D-glucosyl phosphate + UDP in the cytosol. Dolichyl-phosphate beta-glucosyltransferase (EC 2.4.1.117), encoded by asoc:CB4_04185.

base-degraded thiamine salvage
- NH3 + Toxopyrimidine → (4-amino-2-methylpyrimidin-5-yl)methanaminium + H2O + H+ in the cytosol. 4-amino-5-aminomethyl-2-methylpyrimidine aminohydrolase (EC 3.5.99.2), encoded by sar:SAR2183.

poly(ribitol phosphate) wall teichoic acid biosynthesis I (B. subtilis)
- Undecaprenyl diphospho N-acetyl-glucosamine + UDP-N-acetyl-D-mannosamine ⇌ N-Acetyl-beta-D-mannosaminyl-1,4-N-acetyl-D- glucosaminyldiphosphoundecaprenol + UDP in the cytosol. Udp-N-Acetyl-D-Mannosamine:N-Acetyl-Beta-D-Glucosaminyldiphosphoundecaprenol Beta-1,4-N-Acetylmannosaminyltransferase (EC 2.4.1.187), no gene assigned.

iron reduction and absorption
- 2 Fe2+ [extracellular] ⇌ 2 Fe2+ [cytosol]. RXN-9458.ce, no gene assigned.

nitrate reduction I (denitrification)
- Nitrite [extracellular] + Nitrate [extracellular] ⇌ Nitrite [cytosol] + Nitrate [cytosol]. Trans-Rxn0-239.Cp, no gene assigned.

L-lysine biosynthesis I
- Pyruvate + L-Aspartate4-semialdehyde → Dihydrodipicolinate + 2 H2O + H+ in the cytosol. L-Aspartate-4-Semialdehyde Hydro-Lyase (Adding Pyruvate And Cyclizing) (EC 4.2.1.52), no gene assigned.

rubber biosynthesis
- Isopentenyldiphosphate + Farnesyldiphosphate → trans,trans,cis-Geranylgeranyl diphosphate + PPi + H+ in the cytosol. Farnesyl Diphosphate:Isopentenyl Diphosphate Farnesyl Cistransferase (EC 2.5.1.-), no gene assigned.

capsaicin biosynthesis
- 9 NADPH + 8 H+ + Isobutyryl-CoA + 2 Malonyl-acyl-carrierprotein- ⇌ (E)-8-methyl-6-nonenoate + 5 H2O + 9 NADP + CoA + 2 ACP in the cytosol. rxn41088_c, no gene assigned.
- 3 H2O + H+ + Isobutyryl-CoA + 2 Malonyl-acyl-carrierprotein- ⇌ 4 O2 + CoA + 2 ACP + (E)-8-methyl-6-nonenoate in the cytosol. RXN-8926, no gene assigned.

nitrite-dependent anaerobic methane oxidation
- 2 NO ⇌ O2 + N2 in the cytosol. R09996, no gene assigned.

1,3-propanediol biosynthesis (engineered)
- D-Glucose [extracellular] + H+ [extracellular] ⇌ D-Glucose [cytosol] + H+ [cytosol]. D-glucose transport in via proton symport, no gene assigned.

hydrogen production I
- NAD + 2 H2 + 2 Oxidized-ferredoxins ⇌ NADH + 3 H+ + 2 Reduced-ferredoxins in the cytosol. bifurcating [FeFe] hydrogenase (EC 1.12.1.4), no gene assigned.

nitrate reduction II (assimilatory)
- 2 H2O + NH3 + 6 Oxidized-ferredoxins ⇌ 7 H+ + Nitrite + 6 Reduced-ferredoxins in the cytosol. Ferredoxin-Nitrite Reductase (EC 1.7.7.1), no gene assigned.